Pathway: Biosynthesis of secondary metabolites - Pectobacterium polonicum (part 2 of 3)
KEGG pathway ppoo01110
Organism: Pectobacterium polonicum (Prokaryotes > Bacteria > Enterobacteria > Pectobacterium)
Genes are placed on KEGG's reference pathway by orthology. The organism may not use every step.
Only part of this genome's gene assignments is listed here.

[Pantothenate biosynthesis, valine/L-aspartate => pantothenate (module M00119, complete in this genome)]
(4) New starting compound: L-Aspartate <=> beta-Alanine. L-Aspartate <=> beta-Alanine + CO2 (R00489, EC 4.1.1.11). Catalysed by aspartate 1-decarboxylase: panD (LW347_15885).
(5) (R)-Pantoate + beta-Alanine <=> Pantothenate. ATP + (R)-Pantoate + beta-Alanine <=> AMP + Diphosphate + Pantothenate (R02473, EC 6.3.2.1). Catalysed by pantoate--beta-alanine ligase: panC (LW347_15880).

[Leucine biosynthesis, 2-oxoisovalerate => 2-oxoisocaproate (module M00432, complete in this genome)]
(1) 3-Methyl-2-oxobutanoic acid + Acetyl-CoA <=> alpha-Isopropylmalate. alpha-Isopropylmalate + CoA <=> Acetyl-CoA + 3-Methyl-2-oxobutanoic acid + H2O (R01213, EC 2.3.3.13). Catalysed by 2-isopropylmalate synthase: leuA (LW347_18320).
(2) alpha-Isopropylmalate <=> (2R,3S)-3-Isopropylmalate. alpha-Isopropylmalate <=> 2-Isopropylmaleate + H2O (R03968, EC 4.2.1.33). Catalysed by 3-isopropylmalate/(R)-2-methylmalate dehydratase large subunit: leuC (LW347_18330); 3-isopropylmalate/(R)-2-methylmalate dehydratase small subunit: leuD (LW347_18335). Then: (2R,3S)-3-Isopropylmalate <=> 2-Isopropylmaleate + H2O (R04001, EC 4.2.1.33). Catalysed by 3-isopropylmalate/(R)-2-methylmalate dehydratase large subunit: leuC; 3-isopropylmalate/(R)-2-methylmalate dehydratase small subunit: leuD.
(3) (2R,3S)-3-Isopropylmalate => 4-Methyl-2-oxopentanoate. (2R,3S)-3-Isopropylmalate + NAD+ <=> (2S)-2-Isopropyl-3-oxosuccinate + NADH + H+ (R04426, EC 1.1.1.85). Catalysed by 3-isopropylmalate dehydrogenase: leuB (LW347_18325). Then: 4-Methyl-2-oxopentanoate + CO2 <=> (2S)-2-Isopropyl-3-oxosuccinate (R01652). Non-enzymatic.

[dTDP-L-Rha biosynthesis, Glc-1P => dTDP-L-Rha (module M00793, complete in this genome)]
(1) D-Glucose 1-phosphate <=> dTDP-glucose. dTTP + D-Glucose 1-phosphate <=> Diphosphate + dTDP-glucose (R02328, EC 2.7.7.24). Catalysed by glucose-1-phosphate thymidylyltransferase: rfbA (LW347_07205).
(2) dTDP-glucose <=> dTDP-4-oxo-6-deoxy-D-glucose. dTDP-glucose <=> dTDP-4-oxo-6-deoxy-D-glucose + H2O (R06513, EC 4.2.1.46). Catalysed by dTDP-glucose 4,6-dehydratase: rffG (LW347_20475).
(3) dTDP-4-oxo-6-deoxy-D-glucose <=> dTDP-4-dehydro-beta-L-rhamnose (R06514, EC 5.1.3.13). Catalysed by dTDP-4-dehydrorhamnose 3,5-epimerase: rfbC (LW347_07200).
(4) dTDP-4-dehydro-beta-L-rhamnose <=> dTDP-L-rhamnose. dTDP-L-rhamnose + NADP+ <=> dTDP-4-dehydro-beta-L-rhamnose + NADPH + H+ (R02777, EC 1.1.1.133). Catalysed by dTDP-4-dehydrorhamnose reductase: rfbD (LW347_07195).

[Phenylalanine biosynthesis, chorismate => phenylpyruvate => phenylalanine (module M00024, complete in this genome)]
(1) Chorismate <=> Prephenate (R01715, EC 5.4.99.5). Catalysed by chorismate mutase / prephenate dehydratase: pheA (LW347_16045); chorismate mutase / prephenate dehydrogenase: tyrA (LW347_16050).
(2) Prephenate <=> Phenylpyruvate. Prephenate <=> Phenylpyruvate + H2O + CO2 (R01373, EC 4.2.1.51). Catalysed by chorismate mutase / prephenate dehydratase: pheA.
(3) Phenylpyruvate <=> L-Phenylalanine. L-Phenylalanine + 2-Oxoglutarate <=> Phenylpyruvate + L-Glutamate (R00694, EC 2.6.1.1, 2.6.1.57, 2.6.1.9). Catalysed by aspartate aminotransferase: LW347_04440; aspartate aminotransferase: LW347_09315; histidinol-phosphate aminotransferase: hisC; aromatic-amino-acid transaminase: LW347_17700.

[Cysteine biosynthesis, serine => cysteine (module M00021, complete in this genome)]
(1) L-Serine <=> O-Acetyl-L-serine. L-Serine + Acetyl-CoA <=> O-Acetyl-L-serine + CoA (R00586, EC 2.3.1.30). Catalysed by serine O-acetyltransferase: LW347_02455, cysE (LW347_20725).
(2) O-Acetyl-L-serine + Hydrogen sulfide <=> L-Cysteine. O-Acetyl-L-serine + Hydrogen sulfide <=> L-Cysteine + Acetate (R00897, EC 2.5.1.47). Catalysed by cysteine synthase: cysK (LW347_04240), LW347_05905.

[C10-C20 isoprenoid biosynthesis, bacteria (module M00364, complete in this genome)]
(1) Dimethylallyl diphosphate + Isopentenyl diphosphate <=> Geranyl diphosphate. Dimethylallyl diphosphate + Isopentenyl diphosphate <=> Diphosphate + Geranyl diphosphate (R01658, EC 2.5.1.1). Catalysed by farnesyl diphosphate synthase: ispA (LW347_05785).
(2) Geranyl diphosphate + Isopentenyl diphosphate <=> trans,trans-Farnesyl diphosphate. Geranyl diphosphate + Isopentenyl diphosphate <=> Diphosphate + trans,trans-Farnesyl diphosphate (R02003, EC 2.5.1.10). Catalysed by farnesyl diphosphate synthase: ispA.
(3) trans,trans-Farnesyl diphosphate + Isopentenyl diphosphate <=> Geranylgeranyl diphosphate. Reaction R02061.

[Lysine biosynthesis, DAP aminotransferase pathway, aspartate => lysine (module M00527, partly present)]
(1) L-Aspartate <=> 4-Phospho-L-aspartate. Reaction R00480 (lysC, thrA, LW347_00915), as in step 1 of module M00018.
(2) 4-Phospho-L-aspartate <=> L-Aspartate 4-semialdehyde. Reaction R02291 (asd), as in step 2 of module M00018.
(3) L-Aspartate 4-semialdehyde <=> (2S,4S)-4-Hydroxy-2,3,4,5-tetrahydrodipicolinate. Reaction R10147.
(4) (2S,4S)-4-Hydroxy-2,3,4,5-tetrahydrodipicolinate <=> 2,3,4,5-Tetrahydrodipicolinate. 2,3,4,5-Tetrahydrodipicolinate + NAD+ + H2O <=> (2S,4S)-4-Hydroxy-2,3,4,5-tetrahydrodipicolinate + NADH + H+ (R04198, EC 1.17.1.8). Catalysed by 4-hydroxy-tetrahydrodipicolinate reductase: dapB (LW347_18510). Alternatively: 2,3,4,5-Tetrahydrodipicolinate + NADP+ + H2O <=> (2S,4S)-4-Hydroxy-2,3,4,5-tetrahydrodipicolinate + NADPH + H+ (R04199, EC 1.17.1.8). Catalysed by 4-hydroxy-tetrahydrodipicolinate reductase: dapB.
(5) 2,3,4,5-Tetrahydrodipicolinate <=> LL-2,6-Diaminoheptanedioate. Reaction R07613.
(6) LL-2,6-Diaminoheptanedioate <=> meso-2,6-Diaminoheptanedioate (R02735, EC 5.1.1.7). Catalysed by diaminopimelate epimerase: dapF (LW347_20300).
(7) meso-2,6-Diaminoheptanedioate <=> L-Lysine. meso-2,6-Diaminoheptanedioate <=> L-Lysine + CO2 (R00451, EC 4.1.1.20). Catalysed by diaminopimelate decarboxylase: lysA (LW347_17610).

[Ornithine-ammonia cycle (module M00978, partly present)]
(1) Ammonia <=> L-Glutamine. ATP + L-Glutamate + Ammonia <=> ADP + Orthophosphate + L-Glutamine (R00253, EC 6.3.1.2). Catalysed by glutamine synthetase: glnA (LW347_21450).
(2) L-Glutamine <=> Carbamoyl phosphate. 2 ATP + L-Glutamine + HCO3- + H2O <=> 2 ADP + Orthophosphate + L-Glutamate + Carbamoyl phosphate (R00575, EC 6.3.5.5). Catalysed by carbamoyl-phosphate synthase large subunit: carB (LW347_18500); carbamoyl-phosphate synthase small subunit: carA (LW347_18505).
(3) Carbamoyl phosphate <=> L-Citrulline. Carbamoyl phosphate + L-Ornithine <=> Orthophosphate + L-Citrulline (R01398, EC 2.1.3.3). Catalysed by ornithine carbamoyltransferase: argF (LW347_02240).
(4) L-Citrulline <=> N-(L-Arginino)succinate. ATP + L-Citrulline + L-Aspartate <=> AMP + Diphosphate + N-(L-Arginino)succinate (R01954, EC 6.3.4.5). Catalysed by argininosuccinate synthase: argG (LW347_21095).
(5) N-(L-Arginino)succinate <=> L-Arginine. N-(L-Arginino)succinate <=> Fumarate + L-Arginine (R01086, EC 4.3.2.1). Catalysed by argininosuccinate lyase: argH (LW347_01125).
(6) L-Arginine <=> CO2 + Ammonia. Reaction R13308.

[Tryptophan biosynthesis, chorismate => tryptophan (module M00023, partly present)]
(1) Chorismate <=> Anthranilate. Reaction R00985 or R00986.
(2) Anthranilate <=> N-(5-Phospho-D-ribosyl)anthranilate. Reaction R01073.
(3) N-(5-Phospho-D-ribosyl)anthranilate <=> 1-(2-Carboxyphenylamino)-1-deoxy-D-ribulose 5-phosphate (R03509, EC 5.3.1.24). Catalysed by indole-3-glycerol phosphate synthase / phosphoribosylanthranilate isomerase: trpCF (LW347_10485).
(4) 1-(2-Carboxyphenylamino)-1-deoxy-D-ribulose 5-phosphate <=> Indoleglycerol phosphate. 1-(2-Carboxyphenylamino)-1-deoxy-D-ribulose 5-phosphate <=> Indoleglycerol phosphate + CO2 + H2O (R03508, EC 4.1.1.48). Catalysed by indole-3-glycerol phosphate synthase / phosphoribosylanthranilate isomerase: trpCF.
(5) Indoleglycerol phosphate <=> L-Tryptophan. L-Serine + Indoleglycerol phosphate <=> L-Tryptophan + D-Glyceraldehyde 3-phosphate + H2O (R02722, EC 4.2.1.20). Catalysed by tryptophan synthase alpha chain: trpA (LW347_10475); tryptophan synthase beta chain: trpB (LW347_10480).

[Trehalose biosynthesis, D-glucose-1P => trehalose (module M00565, partly present)]
(1) D-Glucose 1-phosphate <=> ADP-glucose. ATP + D-Glucose 1-phosphate <=> Diphosphate + ADP-glucose (R00948, EC 2.7.7.27). Catalysed by glucose-1-phosphate adenylyltransferase: glgC (LW347_20055).
(2) ADP-glucose <=> Amylose. ADP-glucose + Amylose <=> ADP + Amylose (R02421, EC 2.4.1.21). Catalysed by starch synthase: glgA (LW347_20050).
(3) Amylose <=> Starch (R02110, EC 2.4.1.18). Catalysed by 1,4-alpha-glucan branching enzyme: glgB (LW347_20065).
(4) Starch <=> Maltodextrin. Reaction R11261.
(5) Maltodextrin <=> 1-alpha-D-[(1->4)-alpha-D-Glucosyl](n-1)-alpha-D-glucopyranoside. Reaction R01824.
(6) 1-alpha-D-[(1->4)-alpha-D-Glucosyl](n-1)-alpha-D-glucopyranoside <=> alpha,alpha-Trehalose. Reaction R11256.

[Further reactions]
- 3-Oxo-OPC8-CoA <=> OPC6-CoA. OPC6-CoA + Acetyl-CoA <=> CoA + 3-Oxo-OPC8-CoA (R07891, EC 2.3.1.16). Catalysed by acetyl-CoA acyltransferase: fadA (LW347_01215), fadI (LW347_14435).
- 3-Oxo-OPC6-CoA <=> OPC4-CoA. OPC4-CoA + Acetyl-CoA <=> CoA + 3-Oxo-OPC6-CoA (R07895, EC 2.3.1.16). Catalysed by acetyl-CoA acyltransferase: fadA, fadI.
- 3-Oxo-OPC4-CoA <=> (+)-7-Isojasmonic acid CoA. (+)-7-Isojasmonic acid CoA + Acetyl-CoA <=> CoA + 3-Oxo-OPC4-CoA (R07899, EC 2.3.1.16). Catalysed by acetyl-CoA acyltransferase: fadA, fadI.
- Acetyl-CoA <=> Acetoacetyl-CoA. 2 Acetyl-CoA <=> CoA + Acetoacetyl-CoA (R00238, EC 2.3.1.16, 2.3.1.9). Catalysed by acetyl-CoA C-acetyltransferase: LW347_06405; acetyl-CoA acyltransferase: fadA, fadI.
- trans-Anhydromevalonate 5-phosphate <=> Isopentenyl phosphate. trans-Anhydromevalonate 5-phosphate <=> Isopentenyl phosphate + CO2 (R12895, EC 4.1.1.126). Catalysed by flavin prenyltransferase: LW347_14295.
- 2-Phosphoglycolate <=> Glycolate. 2-Phosphoglycolate + H2O <=> Glycolate + Orthophosphate (R01334, EC 3.1.3.18). Catalysed by phosphoglycolate phosphatase: LW347_11385, LW347_19740.
- Glycine <=> L-Serine. 5,10-Methylenetetrahydrofolate + Glycine + H2O <=> Tetrahydrofolate + L-Serine (R00945, EC 2.1.2.1). Catalysed by glycine hydroxymethyltransferase: LW347_15480, LW347_19525.
- Hydroxypyruvate <=> D-Glycerate. D-Glycerate + NAD+ <=> Hydroxypyruvate + NADH + H+ (R01388, EC 1.1.1.29, 1.1.1.81). Catalysed by glycerate dehydrogenase: LW347_08675; glyoxylate/hydroxypyruvate/2-ketogluconate reductase: ghrB (LW347_21215).
- Hydroxypyruvate <=> D-Glycerate. D-Glycerate + NADP+ <=> Hydroxypyruvate + NADPH + H+ (R01392, EC 1.1.1.79, 1.1.1.81). Catalysed by glyoxylate/hydroxypyruvate/2-ketogluconate reductase: ghrB.
- Glycine <=> Ammonia. Glycine + Tetrahydrofolate + NAD+ <=> 5,10-Methylenetetrahydrofolate + Ammonia + CO2 + NADH + H+ (R01221, EC 1.4.1.27). Catalysed by glycine cleavage system P protein (glycine dehydrogenase): gcvP (LW347_03510); dihydrolipoyl dehydrogenase: lpdA (LW347_18110); glycine cleavage system T protein (aminomethyltransferase): gcvT (LW347_03500); glycine cleavage system H protein: gcvH (LW347_03505).
- 3,4-Dihydroxy-L-phenylalanine <=> 4,5-seco-Dopa. 3,4-Dihydroxy-L-phenylalanine + Oxygen <=> 4,5-seco-Dopa (R08836, EC 1.13.11.-). Catalysed by 4,5-DOPA dioxygenase extradiol: ygiD (LW347_01900).
- D-Fructose 6-phosphate <=> D-Mannose 6-phosphate. D-Mannose 6-phosphate <=> D-Fructose 6-phosphate (R00772, EC 5.3.1.8). Catalysed by mannose-6-phosphate isomerase: manA (LW347_10650), manA (LW347_20155).
- Anthraniloyl-CoA <=> 2-Methylquinolin-4-ol. Anthraniloyl-CoA + 2 Malonyl-CoA <=> 2-Methylquinolin-4-ol + 3 CO2 + 3 CoA (R12049, EC 2.3.1.-). Catalysed by acyl carrier protein: acpP (LW347_12715).
- Indoleglycerol phosphate <=> Indole. Indoleglycerol phosphate <=> Indole + D-Glyceraldehyde 3-phosphate (R02340, EC 4.2.1.20). Catalysed by tryptophan synthase alpha chain: trpA; tryptophan synthase beta chain: trpB.
- L-Methionine <=> S-Adenosyl-L-methionine. Orthophosphate + Diphosphate + S-Adenosyl-L-methionine <=> ATP + L-Methionine + H2O (R00177, EC 2.5.1.6). Catalysed by S-adenosylmethionine synthetase: metK (LW347_18795).
- Prephenate <=> L-Arogenate. Oxaloacetate + L-Arogenate <=> L-Aspartate + Prephenate (R01731, EC 2.6.1.57). Catalysed by aromatic-amino-acid transaminase: LW347_17700.
- (S)-beta-Tyrosyl-[pcp] <=> 3-(4-Hydroxyphenyl)-3-oxopropanoyl-[pcp] (R11369). Catalysed by PLP-dependent transaminase: LW347_21720.
- L-Arogenate <=> L-Phenylalanine. L-Arogenate <=> L-Phenylalanine + H2O + CO2 (R00691, EC 4.2.1.51). Catalysed by chorismate mutase / prephenate dehydratase: pheA.
- L-Glutamate + L-Cysteine => gamma-L-Glutamyl-L-cysteine. ATP + L-Glutamate + L-Cysteine <=> ADP + Orthophosphate + gamma-L-Glutamyl-L-cysteine (R00894, EC 6.3.2.2). Catalysed by glutamate---cysteine ligase: gshA (LW347_16110).
- trans,trans-Farnesyl diphosphate <=> di-trans,poly-cis-Undecaprenyl diphosphate. trans,trans-Farnesyl diphosphate + 8 Isopentenyl diphosphate <=> di-trans,poly-cis-Undecaprenyl diphosphate + 8 Diphosphate (R06447, EC 2.5.1.31). Catalysed by undecaprenyl diphosphate synthase: ispU (LW347_05400).
- trans,trans-Farnesyl diphosphate <=> all-trans-Octaprenyl diphosphate. trans,trans-Farnesyl diphosphate + 5 Isopentenyl diphosphate <=> all-trans-Octaprenyl diphosphate + 5 Diphosphate (R09248, EC 2.5.1.90). Catalysed by octaprenyl-diphosphate synthase: ispB (LW347_03240).
- Acyl-carrier protein + Malonyl-CoA <=> Malonyl-[acyl-carrier protein]. Malonyl-CoA + Acyl-carrier protein <=> CoA + Malonyl-[acyl-carrier protein] (R01626, EC 2.3.1.39). Catalysed by [acyl-carrier-protein] S-malonyltransferase: fabD (LW347_12725).
- Acetyl-CoA <=> Malonyl-CoA. ATP + Acetyl-CoA + HCO3- <=> ADP + Orthophosphate + Malonyl-CoA (R00742, EC 6.4.1.2). Catalysed by acetyl-CoA carboxylase, biotin carboxylase subunit: accC (LW347_01585); acetyl-CoA carboxylase carboxyl transferase subunit alpha: accA (LW347_05455); acetyl-CoA carboxylase carboxyl transferase subunit beta: accD (LW347_14320); acetyl-CoA carboxylase biotin carboxyl carrier protein: accB (LW347_01590).
- Acetate <=> Acetyl-CoA. ATP + Acetate + CoA <=> AMP + Diphosphate + Acetyl-CoA (R00235, EC 6.2.1.1). Catalysed by acetyl-CoA synthetase: acs (LW347_03800).
- Propanoyl-CoA + Acetyl-CoA <=> 2-Methylacetoacetyl-CoA. Propanoyl-CoA + Acetyl-CoA <=> CoA + 2-Methylacetoacetyl-CoA (R00927, EC 2.3.1.16). Catalysed by acetyl-CoA acyltransferase: fadA, fadI.
- cis-beta-D-Glucosyl-2-hydroxycinnamate <=> cis-2-Hydroxycinnamate. cis-beta-D-Glucosyl-2-hydroxycinnamate + H2O <=> cis-2-Hydroxycinnamate + D-Glucose (R04998, EC 3.2.1.21). Catalysed by beta-glucosidase: bglX (LW347_08285).
- Acetaldehyde <=> Acetate. Acetaldehyde + NADP+ + H2O <=> Acetate + NADPH + H+ (R00711, EC 1.2.1.-). Catalysed by aldehyde dehydrogenase: LW347_21140.
- Malonyl-CoA <=> Dodecanoyl-[acyl-carrier protein]. Malonyl-CoA + Acetyl-CoA <=> Dodecanoyl-[acyl-carrier protein] (R11671). Catalysed by enoyl-[acyl-carrier protein] reductase I: fabI (LW347_11835); [acyl-carrier-protein] S-malonyltransferase: fabD.
- L-Aspartate <=> Oxaloacetate. L-Aspartate + 2-Oxoglutarate <=> Oxaloacetate + L-Glutamate (R00355, EC 2.6.1.1). Catalysed by aspartate aminotransferase: LW347_04440; aspartate aminotransferase: LW347_09315.
- Oxaloacetate <=> Phosphoenolpyruvate. ATP + Oxaloacetate <=> ADP + Phosphoenolpyruvate + CO2 (R00341, EC 4.1.1.49). Catalysed by phosphoenolpyruvate carboxykinase (ATP): pckA (LW347_19830).
- Pyruvate <=> Phosphoenolpyruvate. ATP + Pyruvate + H2O <=> AMP + Phosphoenolpyruvate + Orthophosphate (R00199, EC 2.7.9.2). Catalysed by pyruvate, water dikinase: ppsA (LW347_12485).
- Pyruvate <=> Phosphoenolpyruvate. ATP + Pyruvate <=> ADP + Phosphoenolpyruvate (R00200, EC 2.7.1.40). Catalysed by pyruvate kinase: pyk (LW347_09595), pykF (LW347_12405), pyk (LW347_17585).
- Pyruvate <=> Acetyl-CoA. Pyruvate + CoA + NAD+ <=> Acetyl-CoA + CO2 + NADH + H+ (R00209, EC 1.2.1.104). Catalysed by pyruvate dehydrogenase E1 component: aceE (LW347_18120); dihydrolipoyl dehydrogenase: lpdA; pyruvate dehydrogenase E2 component (dihydrolipoyllysine-residue acetyltransferase): aceF (LW347_18115).
- Pyruvate <=> Acetyl-CoA. 2 Reduced ferredoxin + Acetyl-CoA + CO2 + 2 H+ <=> 2 Oxidized ferredoxin + Pyruvate + CoA (R01196, EC 1.2.7.1). Catalysed by pyruvate-ferredoxin/flavodoxin oxidoreductase: nifJ (LW347_03870).
- 4-Coumarate <=> 4-Hydroxystyrene. 4-Coumarate <=> 4-Hydroxystyrene + CO2 (R02952, EC 4.1.1.102). Catalysed by flavin prenyltransferase: LW347_14295.
- Sinapyl alcohol <=> Syringyl lignin (R03919, EC 1.11.1.21). Catalysed by catalase-peroxidase: katG (LW347_12205).
- L-Tyrosine <=> 3-(4-Hydroxyphenyl)pyruvate. L-Tyrosine + 2-Oxoglutarate <=> 3-(4-Hydroxyphenyl)pyruvate + L-Glutamate (R00734, EC 2.6.1.1, 2.6.1.57, 2.6.1.9). Catalysed by aspartate aminotransferase: LW347_04440; aspartate aminotransferase: LW347_09315; histidinol-phosphate aminotransferase: hisC; aromatic-amino-acid transaminase: LW347_17700.
- Coniferyl alcohol <=> Guaiacyl lignin (R02596, EC 1.11.1.21). Catalysed by catalase-peroxidase: katG.
- 4-Coumaryl alcohol <=> p-Hydroxyphenyl lignin (R04007, EC 1.11.1.21). Catalysed by catalase-peroxidase: katG.
- Dimethylallyl diphosphate <=> tRNA containing 6-isopentenyladenosine. Dimethylallyl diphosphate + tRNA adenine <=> Diphosphate + tRNA containing 6-isopentenyladenosine (R01122, EC 2.5.1.75). Catalysed by tRNA dimethylallyltransferase: miaA (LW347_18870).
- Dimethylallyl diphosphate <=> 1-Hydroxy-2-methyl-2-butenyl 4-diphosphate. Dimethylallyl diphosphate + 2 Oxidized ferredoxin + H2O <=> 1-Hydroxy-2-methyl-2-butenyl 4-diphosphate + 2 Reduced ferredoxin + 2 H+ (R08210, EC 1.17.7.4). Catalysed by 4-hydroxy-3-methylbut-2-en-1-yl diphosphate reductase: ispH.
- Menaquinone <=> Menaquinol. Menaquinone + H+ + NADH <=> Menaquinol + NAD+ (R02964, EC 1.6.5.2). Catalysed by NAD(P)H dehydrogenase (quinone): LW347_17360; NAD(P)H dehydrogenase (quinone): LW347_21860.
- Isochorismate <=> (2S,3S)-2,3-Dihydro-2,3-dihydroxybenzoate. Isochorismate + H2O <=> (2S,3S)-2,3-Dihydro-2,3-dihydroxybenzoate + Pyruvate (R03037, EC 3.3.2.1). Catalysed by bifunctional isochorismate lyase / aryl carrier protein: LW347_02785.
- (2S,3S)-2,3-Dihydro-2,3-dihydroxybenzoate <=> 2,3-Dihydroxybenzoate. (2S,3S)-2,3-Dihydro-2,3-dihydroxybenzoate + NAD+ <=> 2,3-Dihydroxybenzoate + NADH + H+ (R01505, EC 1.3.1.28). Catalysed by 2,3-dihydro-2,3-dihydroxybenzoate dehydrogenase: dhbA (LW347_02795).
- 2,3-Dihydroxybenzoate <=> Enterochelin. 6 ATP + 3 2,3-Dihydroxybenzoate + 3 L-Serine <=> Enterochelin + 6 AMP + 6 Diphosphate (R07644, EC 6.3.2.14). Catalysed by bifunctional isochorismate lyase / aryl carrier protein: LW347_02785; enterobactin synthetase component D / holo-[acyl-carrier protein] synthase: LW347_02760; 2,3-dihydroxybenzoate---[aryl-carrier protein] ligase: LW347_02780.
- Phylloquinol <=> Phylloquinone. Phylloquinone + NADH + H+ <=> Phylloquinol + NAD+ (R03816, EC 1.6.5.2). Catalysed by NAD(P)H dehydrogenase (quinone): LW347_17360; NAD(P)H dehydrogenase (quinone): LW347_21860.
- (S)-2-Acetolactate <=> (R)-Acetoin. (S)-2-Acetolactate <=> (R)-Acetoin + CO2 (R02948, EC 4.1.1.5). Catalysed by acetolactate decarboxylase: budA (LW347_03485).
- Diacetyl <=> (S)-Acetoin. Diacetyl + NADH + H+ <=> (S)-Acetoin + NAD+ (R09078, EC 1.1.1.304). Catalysed by meso-butanediol dehydrogenase / (S,S)-butanediol dehydrogenase / diacetyl reductase: LW347_01820.
- L-Valine <=> 3-Methyl-2-oxobutanoic acid. L-Valine + Pyruvate <=> 3-Methyl-2-oxobutanoic acid + L-Alanine (R01215, EC 2.6.1.66). Catalysed by alanine-synthesizing transaminase: LW347_14205.
- 2-Oxoglutarate <=> Succinyl-CoA. 2-Oxoglutarate + CoA + NAD+ <=> Succinyl-CoA + CO2 + NADH + H+ (R08549, EC 1.2.1.105). Catalysed by 2-oxoglutarate dehydrogenase E1 component: sucA (LW347_06810); dihydrolipoyl dehydrogenase: lpdA; 2-oxoglutarate dehydrogenase E2 component (dihydrolipoamide succinyltransferase): odhB (LW347_06815).
- L-Glutamate <=> 2-Oxoglutarate. 2 L-Glutamate + NADP+ <=> L-Glutamine + 2-Oxoglutarate + NADPH + H+ (R00114, EC 1.4.1.13). Catalysed by glutamate synthase (NADPH) large chain: gltB (LW347_01830); glutamate synthase (NADPH) small chain: LW347_01825.
- L-Glutamate <=> L-Glutamyl 5-phosphate. ATP + L-Glutamate <=> ADP + L-Glutamyl 5-phosphate (R00239, EC 2.7.2.11). Catalysed by glutamate 5-kinase: proB (LW347_16625).
- L-Glutamate <=> N-Acetyl-L-glutamate. Acetyl-CoA + L-Glutamate <=> CoA + N-Acetyl-L-glutamate (R00259, EC 2.3.1.1). Catalysed by amino-acid N-acetyltransferase: argA (LW347_05215).
- N-Acetyl-L-glutamate <=> N-Acetyl-L-glutamate 5-phosphate. ATP + N-Acetyl-L-glutamate <=> ADP + N-Acetyl-L-glutamate 5-phosphate (R02649, EC 2.7.2.8). Catalysed by acetylglutamate kinase: argB (LW347_01120).
- Uroporphyrinogen I <=> Coproporphyrinogen I. Uroporphyrinogen I <=> Coproporphyrinogen I + 4 CO2 (R04972, EC 4.1.1.37). Catalysed by uroporphyrinogen decarboxylase: hemE.
- Heme <=> Heme O. Heme + H2O + trans,trans-Farnesyl diphosphate <=> Heme O + Diphosphate (R07411, EC 2.5.1.141). Catalysed by heme o synthase: cyoE (LW347_05820).
- 3-Phospho-D-glycerate <=> 3-Phospho-D-glyceroyl phosphate. ATP + 3-Phospho-D-glycerate <=> ADP + 3-Phospho-D-glyceroyl phosphate (R01512, EC 2.7.2.3). Catalysed by phosphoglycerate kinase: pgk (LW347_18765).
- 3-Phospho-D-glycerate <=> 3-Phosphonooxypyruvate. 3-Phospho-D-glycerate + NAD+ <=> 3-Phosphonooxypyruvate + NADH + H+ (R01513, EC 1.1.1.95). Catalysed by D-3-phosphoglycerate dehydrogenase / 2-oxoglutarate reductase: serA (LW347_18670).
- L-Serine <=> Pyruvate. L-Serine <=> Pyruvate + Ammonia (R00220, EC 4.3.1.17, 4.3.1.19). Catalysed by L-serine dehydratase: sdaA (LW347_10080), LW347_14955; threonine dehydratase: ilvA (LW347_01090).
- L-Serine <=> O-Phospho-L-serine. O-Phospho-L-serine + H2O <=> L-Serine + Orthophosphate (R00582, EC 3.1.3.3). Catalysed by phosphoserine phosphatase: serB (LW347_02715).
- O-Phospho-L-serine <=> 3-Phosphonooxypyruvate. O-Phospho-L-serine + 2-Oxoglutarate <=> 3-Phosphonooxypyruvate + L-Glutamate (R04173, EC 2.6.1.52). Catalysed by phosphoserine aminotransferase: serC (LW347_09060).
- L-Cystathionine <=> L-Homocysteine. L-Cystathionine + H2O <=> L-Homocysteine + Ammonia + Pyruvate (R01286, EC 4.4.1.13). Catalysed by cysteine-S-conjugate beta-lyase: metC (LW347_02055), metC (LW347_04425); cysteine-S-conjugate beta-lyase: LW347_04895.
- L-Homocysteine <=> L-Methionine. 5-Methyltetrahydrofolate + L-Homocysteine <=> Tetrahydrofolate + L-Methionine (R00946, EC 2.1.1.13). Catalysed by 5-methyltetrahydrofolate--homocysteine methyltransferase: metH (LW347_19175).
- 2-(2'-Methylthio)ethylmalic acid <=> 3-(2'-Methylthio)ethylmalic acid (R08620, EC 4.2.1.170). Catalysed by 3-isopropylmalate/(R)-2-methylmalate dehydratase large subunit: leuC.
- 2-Oxo-5-methylthiopentanoic acid <=> Homomethionine. 2-Oxo-5-methylthiopentanoic acid + L-Amino acid <=> Homomethionine + 2-Oxo acid (R08622, EC 2.6.1.-). Catalysed by branched-chain amino acid aminotransferase: LW347_01080, LW347_13875.
- L-Homocysteine <=> L-Methionine. 5-Methyltetrahydropteroyltri-L-glutamate + L-Homocysteine <=> Tetrahydropteroyltri-L-glutamate + L-Methionine (R04405, EC 2.1.1.14). Catalysed by 5-methyltetrahydropteroyltriglutamate--homocysteine methyltransferase: LW347_14800, metE (LW347_20705).
- L-Homocysteine <=> L-Methionine. S-Methyl-L-methionine + L-Homocysteine <=> 2 L-Methionine (R11063, EC 2.1.1.10). Catalysed by homocysteine S-methyltransferase: mmuM (LW347_08225).
- D-Glycerate <=> 2-Phospho-D-glycerate. D-Glycerate + ATP <=> 2-Phospho-D-glycerate + ADP (R08572, EC 2.7.1.165). Catalysed by glycerate 2-kinase: LW347_17205, LW347_17590.
- 2-Phospho-D-glycerate <=> Phosphoenolpyruvate. 2-Phospho-D-glycerate <=> Phosphoenolpyruvate + H2O (R00658, EC 4.2.1.11). Catalysed by enolase 1/2/3: eno (LW347_17175).
- 2-Phospho-D-glycerate <=> 3-Phospho-D-glycerate (R01518, EC 5.4.2.11). Catalysed by 2,3-bisphosphoglycerate-dependent phosphoglycerate mutase: gpmA (LW347_06940); 2,3-bisphosphoglycerate-dependent phosphoglycerate mutase: gpmB (LW347_18630).
- Ammonia <=> L-Glutamine. L-Glutamine + H2O <=> L-Glutamate + Ammonia (R00256, EC 6.3.5.5). Catalysed by carbamoyl-phosphate synthase large subunit: carB; carbamoyl-phosphate synthase small subunit: carA.
- L-Proline <=> (S)-1-Pyrroline-5-carboxylate. L-Proline + NAD+ <=> (S)-1-Pyrroline-5-carboxylate + NADH + H+ (R01248, EC 1.5.1.2). Catalysed by pyrroline-5-carboxylate reductase: proC (LW347_17475).
- L-Proline <=> (S)-1-Pyrroline-5-carboxylate. L-Proline + NADP+ <=> (S)-1-Pyrroline-5-carboxylate + NADPH + H+ (R01251, EC 1.5.1.2). Catalysed by pyrroline-5-carboxylate reductase: proC.
- L-Proline <=> (S)-1-Pyrroline-5-carboxylate. L-Proline + Quinone <=> (S)-1-Pyrroline-5-carboxylate + Hydroquinone (R01253, EC 1.5.5.2). Catalysed by RHH-type transcriptional regulator, proline utilization regulon repressor / proline dehydrogenase / delta 1-pyrroline-5-carboxylate dehydrogenase: putA (LW347_20530).
- ATP + Glycerol <=> ADP + sn-Glycerol 3-phosphate (R00847, EC 2.7.1.30). Catalysed by glycerol kinase: glpK (LW347_00825).
- CDP-diacylglycerol <=> Phosphatidylserine. CDP-diacylglycerol + L-Serine <=> CMP + Phosphatidylserine (R01800, EC 2.7.8.8). Catalysed by CDP-diacylglycerol---serine O-phosphatidyltransferase: pssA (LW347_16910).
- Phosphatidylserine <=> Phosphatidylethanolamine. Phosphatidylserine <=> Phosphatidylethanolamine + CO2 (R02055, EC 4.1.1.65). Catalysed by phosphatidylserine decarboxylase: asd (LW347_19070).
- Phosphatidate <=> CDP-diacylglycerol. CTP + Phosphatidate <=> Diphosphate + CDP-diacylglycerol (R01799, EC 2.7.7.41). Catalysed by phosphatidate cytidylyltransferase: LW347_19195.
- Phosphatidylcholine <=> (9Z,12Z,15Z)-Octadecatrienoic acid. Phosphatidylcholine + H2O <=> 1-Acyl-sn-glycero-3-phosphocholine + (9Z,12Z,15Z)-Octadecatrienoic acid (R07859, EC 3.1.1.4). Catalysed by phospholipase A1/A2: pldA (LW347_20250).
